Organism: Bos taurus
Category: Metabolite Pathway / Metabolic
Propagated by homology from SMP0038426

Reactions among these elements
1. Dihydroxyacetone phosphate + NADH => Glycerol 3-phosphate + NAD; catalysed by Glycerol-3-phosphate dehydrogenase [NAD(+)], cytoplasmic (GPD1)
2. Anteisoheneicosanoyl-CoA + Glycerol 3-phosphate => Coenzyme A + LysoPA(a-21:0/0:0); catalysed by Glycerol-3-phosphate acyltransferase (GNPAT)
3. LysoPA(a-21:0/0:0) + Isotridecanoyl-CoA => Coenzyme A + PA(a-21:0/i-13:0); catalysed by 1-Acyl-sn-glycerol-3-phosphate acyltransferase (AGPAT1)
4. PA(a-21:0/i-13:0) + Water => DG(a-21:0/i-13:0/0:0) + Phosphate; catalysed by Phosphatidate phosphatase
5. DG(a-21:0/i-13:0/0:0) + Heneicosanoyl-CoA => TG(a-21:0/i-13:0/21:0) + Coenzyme A; catalysed by Diacylglycerol O-acyltransferase

Proteins
Glycerol-3-phosphate dehydrogenase [NAD(+)], cytoplasmic (GPD1, Q5EA88); Glycerol-3-phosphate dehydrogenase [NAD(+)], cytoplasmic (GPD1, Q2HJE6); Glycerol-3-phosphate acyltransferase; 1-acyl-sn-glycerol-3-phosphate acyltransferase

Genes in the diagram
GPAM, AGPAT1, LPIN1, DGAT1

Metabolites
Anteisoheneicosanoyl-CoA; Coenzyme A; DG(a-21:0/i-13:0/0:0); Dihydroxyacetone phosphate; Glycerol 3-phosphate; Heneicosanoyl-CoA; Hydrogen Ion; Isotridecanoyl-CoA; LysoPA(a-21:0/0:0); NAD; NADH; PA(a-21:0/i-13:0); Phosphate; TG(a-21:0/i-13:0/21:0); Water

Summary
A triglyceride (TG, triacylglycerol, TAG, or triacylglyceride) is an ester derived from glycerol and three fatty acids. Triglycerides are the main constituents of body fat in humans and other animals, as well as vegetable fat. They are also present in the blood to enable the bidirectional transference of adipose fat and blood glucose from the liver, and are a major component of human skin oils. (Wikipedia) De novo biosynthesis of triglycerides is also known as the phosphatidic acid pathway, and it is mainly associated with the liver and adipose tissue. All membrane-localized enzymes are coloured dark green in the image. First, dihydroxyacetone phosphate (or glycerone phosphate) from glycolysis is used by the cytosolic enzyme glycerol-3-phosphate dehydrogenase [NAD(+)] to synthesize sn-glycerol 3-phosphate. Second, the mitochondrial outer membrane enzyme glycerol-3-phosphate acyltransferase esterifies an acyl-group to the sn-1 position of sn-glycerol 3-phosphate to form 1-acyl-sn-glycerol 3-phosphate (lysophosphatidic acid or LPA). The next three steps are localized to the endoplasmic reticulum membrane. The enzyme 1-acyl-sn-glycerol-3-phosphate acyltransferase converts LPA into phosphatidic acid (1,2-diacyl-sn-glycerol 3-phosphate) by esterifying an acyl-group to the sn-2 position of the glycerol backbone. Next, magnesium-dependent phosphatidate phosphatase catalyzes the conversion of phosphatidic acid into diacylglycerol. Last, the enzyme diacylglycerol O-acyltransferase synthesizes triacylglycerol from diacylglycerol and a fatty acyl-CoA.

References
PMID 16305752, PMID 16276094, PMID 11860120, PMID 19393038, PMID 11827942, PMID 12077321

Pathway: De Novo Triacylglycerol Biosynthesis TG(a-21:0/i-13:0/21:0) (SMP0162773)